One subsystem of blankName (saracardoso/Metabolic_Models), a genome-scale metabolic model of Homo sapiens: 106 reactions and 109 genes.

reaction | equation | compartment | EC | gene rule | PMID
MAR03940 | O2 + phenylalanine + tetrahydrobiopterin → dihydrobiopterin + H2O + tyrosine | cytosol | 1.14.16.1 | PAH | 3298976, 4074362 Closed in the default model.
MAR06728 | O2 + tetrahydrobiopterin + tyrosine → dihydrobiopterin + H2O + L-dopa | cytosol | 1.14.16.2 | TH | - Closed in the default model.
MAR06730 | L-dopa + SAM → 3-O-methyldopa + H+ + SAH | cytosol | 2.1.1.6 | COMT or LRRC51 or TOMT | 12075857
MAR06731 | H+ + L-dopa → CO2 + dopamine | cytosol | 4.1.1.28 | DDC | -
MAR06734 | H2O + salsolinol ⇌ acetaldehyde + dopamine | cytosol | - | - | 8891913, 10556560, 8891913, 10556560, 8891913, 10556560
MAR06765 | 3-methoxytyramine + acetaldehyde → H2O + N-methylsalsolinol | cytosol | - | - | 8891913, 10556560, 8891913, 8891913, 10556560, 10556560 Closed in the default model.
MAR06741 | ascorbate + dopamine + O2 → dehydroascorbic acid + H2O + noradrenaline | cytosol | 1.14.17.1 | DBH | -
MAR06743 | noradrenaline + SAM → adrenaline + H+ + SAH | cytosol | 2.1.1.28 | PNMT | -
MAR06745 | adrenaline + H2O + O2 → 3,4-dihydroxymandelaldehyde + H2O2 + methylamine | cytosol | 1.4.3.4 | MAOB or MAOA | -
MAR06753 | 3,4-dihydroxymandelaldehyde + H2O + NAD+ → 3,4-dihydroxymandelate + 2 H+ + NADH | cytosol | 1.2.1.5 | ALDH3B1 or ALDH3A1 or ALDH3B2 or ALDH1A3 | 10424772, 11958479, 3466164
MAR06755 | 3,4-dihydroxymandelate + SAM ⇌ H+ + SAH + vanillylmandelate | cytosol | 2.1.1.6 | COMT or LRRC51 or TOMT | -
MAR06754 | 3,4-dihydroxymandelaldehyde + H2O + NADP+ → 3,4-dihydroxymandelate + 2 H+ + NADPH | cytosol | 1.2.1.5 | ALDH3B1 or ALDH3A1 or ALDH3B2 or ALDH1A3 | 11790142, 12604221 Closed in the default model.
MAR06756 | 3,4-dihydroxymandelaldehyde + H+ + NADH ⇌ 3,4-dihydroxyphenylethyleneglycol + NAD+ | cytosol | 1.1.1.1 | ADHFE1 or ADH6 or ADH1A or ADH7 or ADH1B or ADH5 or ADH4 or ADH1C | -
MAR06746 | adrenaline + SAM → H+ + L-metanephrine + SAH | cytosol | 2.1.1.6 | COMT or LRRC51 or TOMT | -
MAR06747 | H2O + L-metanephrine + O2 → 3-methoxy-4-hydroxyphenylglycolaldehyde + H2O2 + methylamine | cytosol | 1.4.3.4 | MAOB or MAOA | - Closed in the default model.
MAR06748 | 3-methoxy-4-hydroxyphenylglycolaldehyde + H2O + NAD+ → 2 H+ + NADH + vanillylmandelate | cytosol | 1.2.1.5 | ALDH3B1 or ALDH3A1 or ALDH3B2 or ALDH1A3 | 17379813, 18621017 Closed in the default model.
MAR06749 | 3-methoxy-4-hydroxyphenylglycolaldehyde + H2O + NADP+ → 2 H+ + NADPH + vanillylmandelate | cytosol | 1.2.1.5 | ALDH3B1 or ALDH3A1 or ALDH3B2 or ALDH1A3 | 17379813, 18621017 Closed in the default model.
MAR06750 | noradrenaline + SAM → H+ + normetanephrine + SAH | cytosol | 2.1.1.6 | COMT or LRRC51 or TOMT | -
MAR06751 | H2O + normetanephrine + O2 → 3-methoxy-4-hydroxyphenylglycolaldehyde + H+ + H2O2 + NH3 | cytosol | 1.4.3.4 | MAOB or MAOA | - Closed in the default model.
MAR06752 | H2O + noradrenaline + O2 → 3,4-dihydroxymandelaldehyde + H+ + H2O2 + NH3 | cytosol | 1.4.3.4 | MAOB or MAOA | -
MAR06758 | dopamine + H2O + O2 → 3,4-dihydroxyphenylacetaldehyde + H+ + H2O2 + NH3 | cytosol | 1.4.3.4, 1.4.3.6, 1.4.3.21, 1.4.3.22 | AOC1 or MAOB or AOC3 or AOC2 or MAOA | -
MAR06760 | 3,4-dihydroxyphenylacetaldehyde + H2O + NAD+ → 3,4-dihydroxyphenylacetate + 2 H+ + NADH | cytosol | 1.2.1.5 | ALDH3B1 or ALDH3A1 or ALDH3B2 or ALDH1A3 | - Closed in the default model.
MAR06762 | 3,4-dihydroxyphenylacetate + SAM → H+ + homovanillate + SAH | cytosol | 2.1.1.6 | COMT or LRRC51 or TOMT | -
MAR06761 | 3,4-dihydroxyphenylacetaldehyde + H2O + NADP+ → 3,4-dihydroxyphenylacetate + 2 H+ + NADPH | cytosol | 1.2.1.5 | ALDH3B1 or ALDH3A1 or ALDH3B2 or ALDH1A3 | -
MAR06763 | dopamine + SAM → 3-methoxytyramine + H+ + SAH | cytosol | 2.1.1.6 | COMT or LRRC51 or TOMT | -
MAR06764 | 3-methoxytyramine + H2O + O2 → 3-methoxy-4-hydroxyphenylacetaldehyde + H+ + H2O2 + NH3 | cytosol | 1.4.3.4 | MAOB or MAOA | - Closed in the default model.
MAR06766 | 3-methoxy-4-hydroxyphenylacetaldehyde + H2O + NAD+ → 2 H+ + homovanillate + NADH | cytosol | 1.2.1.5 | ALDH3B1 or ALDH3A1 or ALDH3B2 or ALDH1A3 | 17379813, 18621017 Closed in the default model.
MAR06767 | 3-methoxy-4-hydroxyphenylacetaldehyde + H2O + NADP+ → 2 H+ + homovanillate + NADPH | cytosol | 1.2.1.5 | ALDH3B1 or ALDH3A1 or ALDH3B2 or ALDH1A3 | 1898068 Closed in the default model.
MAR06808 | dopamine + H2O2 → dopamine-O-quinone + 2 H2O | cytosol | 1.11.1.7 | PRDX6 or EPX or PXDN or PXDNL or LPO | 9164836 Closed in the default model.
MAR06813 | dopamine-O-quinone + H2O2 → dopaminochrome + H+ + 2 H2O | cytosol | 1.11.1.7, 1.11.1.8, 1.11.2.2 | MPO or TPO or PRDX6 or EPX or LPO | - Closed in the default model.
MAR06817 | dopaminochrome + H+ + NADPH ⇌ leukoaminochrome + NADP+ | cytosol | 1.6.5.5 | CRYZ | 9164836
MAR06729 | 2 H+ + O2 + tyrosine → H2O + L-dopa | cytosol | 1.14.18.1 | TYR | - Closed in the default model.
MAR06768 | AKG + tyrosine → 4-hydroxyphenylpyruvate + glutamate | cytosol | 2.6.1.1, 2.6.1.5, 2.6.1.57 | GOT1 or GOT2 or TAT | 15865, 3207426, 4396841, 7719646, 7999802
MAR06772 | 4-hydroxyphenylpyruvate + O2 → CO2 + homogentisate | cytosol | 1.13.11.27 | HPD | 2014797, 3037254, 4627454 Closed in the default model.
MAR06774 | homogentisate + O2 → 4-maleylacetoacetate + H+ | cytosol | 1.13.11.5 | HGD | 7705358, 9244427
MAR06776 | 4-maleylacetoacetate → fumarylacetoacetate | cytosol | 5.2.1.2 | GSTZ1 | -
MAR06778 | fumarylacetoacetate + H2O → acetoacetate + fumarate + H+ | cytosol | 3.7.1.2 | FAH | 8364576
MAR06782 | 4-hydroxyphenylpyruvate + H+ + NADH → 4-hydroxyphenyllactate + NAD+ | cytosol | 1.1.1.222, 1.1.1.237 | - | - Closed in the default model.
MAR06783 | 4-hydroxyphenyllactate → 4-coumarate + H2O | cytosol | - | - | - Closed in the default model.
MAR06784 | 4-coumarate + ATP + CoA → 4-coumaroyl-CoA + AMP + PPi | cytosol | 6.2.1.12 | - | - Closed in the default model.
MAR06785 | 4-coumaroyl-CoA + CoA + H2O + NAD+ → 4-hydroxybenzoyl-CoA + acetyl-CoA + H+ + NADH | cytosol | - | - | - Closed in the default model.
MAR06786 | 4-hydroxybenzoyl-CoA + H2O → 4-hydroxybenzoate + CoA + H+ | cytosol | 3.1.2.23 | - | - Closed in the default model.
MAR04222 | 4-hydroxy-2-quinolinecarboxylic acid + glutamate + H2O ⇌ AKG + kynurenine | cytosol | 2.6.1.7 | AADAT or KYAT3 or KYAT1 | 10756023, 10756023
MAR04244 | 3-hydroxy-L-kynurenine + AKG → 4-(2-amino-3-hydroxyphenyl)-2,4-dioxobutanoate + glutamate | cytosol | 2.6.1.7 | AADAT or KYAT3 or KYAT1 | 1017797 Closed in the default model.
MAR04245 | 4-(2-amino-3-hydroxyphenyl)-2,4-dioxobutanoate → H2O + xanthurenate | cytosol | - | - | 18124509, 6027578 Closed in the default model.
MAR04246 | 3-hydroxy-L-kynurenine + AKG ⇌ glutamate + H2O + xanthurenate | cytosol | 2.6.1.7 | AADAT or KYAT3 or KYAT1 | 10559215, 8908429
MAR06725 | AKG + phenylalanine ⇌ glutamate + phenylpyruvate | cytosol | 2.6.1.1, 2.6.1.5, 2.6.1.57 | GOT1 or GOT2 or TAT | -
MAR06726 | O2 + phenylpyruvate → 2-hydroxyphenylacetate + CO2 | cytosol | 1.13.11.27 | HPD | -
MAR04220 | 3-hydroxy-L-kynurenine + H2O + NADP+ ⇌ H+ + kynurenine + NADPH + O2 | cytosol | 1.14.13.9 | KMO | -
MAR04224 | H2O + kynurenine → alanine + anthranilate + H+ | cytosol | 3.7.1.3 | KYNU | 12850267, 2243296, 2732805, 377059, 501446, 6027578, 6466295
MAR06720 | 2 H+ + kynurenine + UDP-glucuronate → 3-hydroxykynurenine-O-beta-D-glucoside + UDP | cytosol | - | - | - Closed in the default model.
MAR06721 | 3-hydroxykynurenine-O-beta-D-glucoside + NADH → 4-(2-amino-3-hydroxyphenyl)-4-oxobutanoic acid-O-glucoside + NAD+ + NH3 | cytosol | 3.5.4.- | - | 10409626 Closed in the default model.
MAR06770 | H2O + O2 + tyrosine → 4-hydroxyphenylpyruvate + H+ + H2O2 + NH3 | cytosol | 1.4.3.2 | IL4I1 | 15865, 3207426, 4396841, 7719646, 7999802 Closed in the default model.
MAR06787 | H+ + tyrosine → CO2 + tyramine | cytosol | 4.1.1.28 | DDC | -
MAR06789 | H2O + O2 + tyramine → 4-hydroxyphenylacetaldehyde + H+ + H2O2 + NH3 | cytosol | 1.4.3.4, 1.4.3.21 | AOC1 or MAOB or AOC3 or AOC2 or MAOA | -
MAR06790 | 4-hydroxyphenylacetaldehyde + H2O + NAD+ → 4-hydroxyphenylacetate + 2 H+ + NADH | cytosol | 1.2.1.5 | ALDH3B1 or ALDH3A1 or ALDH3B2 or ALDH1A3 | -
MAR06791 | 4-hydroxyphenylacetaldehyde + H2O + NADP+ → 4-hydroxyphenylacetate + 2 H+ + NADPH | cytosol | 1.2.1.5 | ALDH3B1 or ALDH3A1 or ALDH3B2 or ALDH1A3 | - Closed in the default model.
MAR06874 | O2 + tyrosine → H2O + L-dopaquinone | cytosol | 1.14.18.1 | TYR | - Closed in the default model.
MAR06876 | 2-carboxy-2,3-dihydro-5,6-dihydroxyindole + L-dopaquinone → L-dopa + L-dopachrome | cytosol | - | - | 11744399 Closed in the default model.
MAR06888 | L-dopachrome → 5,6-dihydroxyindole-2-carboxylate | cytosol | 5.3.3.12 | DCT | - Closed in the default model.
MAR04214 | O2 + tryptophan → L-formylkynurenine | cytosol | 1.13.11.11, 1.13.11.52 | IDO1 or TDO2 or IDO2 | 10564724, 446865, 7514170 Closed in the default model.
MAR04216 | H2O + L-formylkynurenine → formate + H+ + kynurenine | cytosol | 3.5.1.49, 3.5.1.9 | AFMID | - Closed in the default model.
MAR04218 | H2O + L-formylkynurenine → alanine + formylanthranilate + H+ | cytosol | 3.7.1.3 | KYNU | 11354681, 162555, 17334708, 1772066 Closed in the default model.
MAR04219 | formylanthranilate + H2O → anthranilate + formate + H+ | cytosol | 3.5.1.9 | AFMID | 4140137, 4190298 Closed in the default model.
MAR04225 | 3-hydroxy-L-kynurenine + H2O → 3-hydroxyanthranilate + alanine | cytosol | 3.7.1.3 | KYNU | -
MAR04231 | 2-amino-3-carboxymuconate semialdehyde + H+ → 2-aminomuconate semialdehyde + CO2 | cytosol | 4.1.1.45 | ACMSD | 12140278
MAR04232 | 2-aminomuconate semialdehyde ⇌ H+ + H2O + picolinic acid | cytosol | - | - | 9291104
MAR04233 | 2-aminomuconate semialdehyde + H2O + NAD+ → 2-aminomuconate + 2 H+ + NADH | cytosol | 1.2.1.32 | - | - Closed in the default model.
MAR04235 | 2-aminomuconate + H2O + NADPH → 2-oxoadipate + NADP+ + NH3 | cytosol | 1.5.1.- | - | - Closed in the default model.
MAR04242 | glutaryl-CoA + H+ + ubiquinone → CO2 + crotonyl-CoA + ubiquinol | mitochondria | 1.3.8.6 | GCDH | 3081514
MAR04243 | FAD + glutaryl-CoA + H+ → CO2 + crotonyl-CoA + FADH2 | mitochondria | 1.3.8.6 | GCDH | -
MAR06707 | H+ + tryptophan → CO2 + tryptamine | cytosol | 4.1.1.28 | DDC | -
MAR06713 | H2O + O2 + tryptamine → H+ + H2O2 + indole-3-acetaldehyde + NH3 | cytosol | 1.4.3.4, 1.4.3.22 | AOC1 or MAOB or MAOA | -
MAR06714 | H2O + indole-3-acetaldehyde + NAD+ → 2 H+ + indoleacetate + NADH | cytosol | 1.2.1.3 | ALDH3A2 or ALDH2 or ALDH1B1 or ALDH9A1 or ALDH7A1 | -
MAR06716 | 5-hydroxy-L-tryptophan + O2 → 5-hydroxy-N-formylkynurenine | cytosol | 1.13.11.52 | IDO1 or IDO2 | - Closed in the default model.
MAR06717 | 5-hydroxy-N-formylkynurenine + H2O → 5-hydroxykynurenine + formate + H+ | cytosol | 3.5.1.9 | AFMID | - Closed in the default model.
MAR06718 | 5-hydroxykynurenine + H+ → 5-hydroxykynurenamine + CO2 | cytosol | 4.1.1.28 | DDC | - Closed in the default model.
MAR06719 | 5-hydroxykynurenamine + O2 → 4,6-dihydroxyquinoline + H+ + H2O2 + NH3 | cytosol | 1.4.3.4 | MAOB or MAOA | - Closed in the default model.
MAR06736 | salsolinol + SAM → H+ + N-methylsalsolinol + SAH | cytosol | 2.1.1.6 | COMT or LRRC51 or TOMT | 10556560, 8891913, 10556560, 8891913, 10556560, 8891913, 10556560, 8891913 Closed in the default model.
MAR06738 | H2O + salsolinol-1-carboxylate → dopamine + pyruvate | cytosol | - | - | 10556560, 10556560, 8891914, 8891914, 8891914, 10556560 Closed in the default model.
MAR06740 | salsolinol-1-carboxylate → 1,2-dehydrosalsolinol + CO2 + 2 H+ | cytosol | 4.1.1.28 | DDC | 10556560, 8891913, 10556560, 8891913, 10556560, 8891913, 10556560, 8891913 Closed in the default model.
MAR06742 | 4,6,7-trihydroxy-1,2,3,4-tetrahydroisoquinoline + H2O → formaldehyde + noradrenaline | cytosol | - | - | 8891913 Closed in the default model.
MAR06807 | 6,7-dihydroxy-1,2,3,4-tetrahydroisoquinoline + H2O → dopamine + formaldehyde | cytosol | - | - | 8891913 Closed in the default model.
MAR06811 | 5-S-glutathionyl-dopamine → dopamine-O-quinone + GSH | cytosol | 2.5.1.18 | MGST1 or GSTO2 or GSTP1 or MGST2 or GSTT2 or GSTZ1 or GSTT2B or GSTM1 or GSTM5 or GSTM3 or MGST3 or GSTO1 or HPGDS or GSTM4 or GSTA4 or GSTA3 or GSTA5 or GSTK1 or GSTM2 or GSTA1 or GSTA2 | 9164836, 10903891 Closed in the default model.
MAR06849 | 3,5-diiodo-L-thyronine + NADPH → 3-monoiodo-L-thyronine + iodide + NADP+ | endoplasmic reticulum | 1.97.1.10 | DIO2 or DIO1 | - Closed in the default model.
MAR06841 | 3,5-diiodo-L-thyronine + iodide + NADP+ → NADPH + triiodothyronine | endoplasmic reticulum | 1.97.1.10 | DIO2 or DIO1 | - Closed in the default model.
MAR06875 | 2-carboxy-2,3-dihydro-5,6-dihydroxyindole + H+ → L-dopaquinone | cytosol | - | - | 11744399 Closed in the default model.
MAR06877 | 5-S-cysteinyldopa → cysteine + L-dopaquinone | cytosol | - | - | 8931873, 8819121, 8819121, 8931873, 8819121, 8931873 Closed in the default model.
MAR06883 | 5-S-glutathionyl-L-dopa → GSH + L-dopaquinone | cytosol | 2.5.1.18 | MGST1 or GSTO2 or GSTP1 or MGST2 or GSTT2 or GSTZ1 or GSTT2B or GSTM1 or GSTM5 or GSTM3 or MGST3 or GSTO1 or HPGDS or GSTM4 or GSTA4 or GSTA3 or GSTA5 or GSTK1 or GSTM2 or GSTA1 or GSTA2 | 10903891, 10903891, 10903891, 10903891 Closed in the default model.
MAR07628 | O2 + phenylalanine → 2-phenylacetamide + CO2 + H2O | cytosol | 1.11.1.7 | PRDX6 or EPX or PXDN or PXDNL or LPO | -
MAR07756 | 2-phenylacetamide + H2O → H+ + NH3 + phenylacetate | cytosol | 3.5.1.4 | FAAH2 | -
MAR08794 | ATP + CoA + phenylacetate → AMP + phenylacetyl-CoA + PPi | cytosol | - | - | -
MAR08795 | glutamine + phenylacetyl-CoA → CoA + phenylacetylglutamine | cytosol | - | - | -
MAR08796 | glycine + phenylacetyl-CoA → CoA + H+ + phenylacetylglycine | cytosol | 2.3.1.13 | GLYAT | - Closed in the default model.
MAR08539 | O2 + phenylalanine + tetrahydrobiopterin → 4alpha-hydroxytetrahydrobiopterin + tyrosine | cytosol | 1.14.16.1 | PAH | -
MAR06826 | 3,3-diiodo-L-thyronine + iodide + NADP+ ⇌ NADPH + triiodothyronine | cytosol | 1.97.1.10, 1.97.1.11 | DIO3 or DIO2 or DIO1 | -
MAR06854 | iodide + NADP+ + triiodothyronine ⇌ NADPH + thyroxine | cytosol | 1.97.1.10 | DIO2 or DIO1 | -
MAR06829 | 3,3-diiodo-L-thyronine + PAPS → 3,3-diiodo-L-thyronine-4-O-sulfate + H+ + PAP | cytosol | 2.8.2.- | NDST1 or UST or CHST10 or CHST8 or SULT4A1 or CHST5 or HS6ST1 or NDST4 or CHST4 or CHST7 or HS2ST1 or CHST9 or GAL3ST2 or NDST3 or NDST2 or HS6ST2 or SULT1B1 or CHST2 or GAL3ST3 or CHST6 or HS6ST3 or GAL3ST4 or SULT1C4 or SULT1C2 | 10199779, 9463486, 8767510, 11397879, 12039030 Closed in the default model.
MAR06831 | 3,3-diiodo-L-thyronine-4-O-sulfate + H2O → 3,3-diiodo-L-thyronine + H+ + sulfate | cytosol | 3.1.6.2 | STS | 8767510, 2765556, 7263841, 11861502, 3988241 Closed in the default model.
MAR06834 | 3,3-diiodo-L-thyronine + iodide + NADP+ ⇌ NADPH + reverse triiodthyronine | cytosol | 1.97.1.10 | DIO2 or DIO1 | -
MAR06838 | PAPS + reverse triiodthyronine → 3,5,3-triiodothyronine-4-sulfate + H+ + PAP | cytosol | 2.8.2.- | SULT1B1 or SULT1C2 | 10199779, 9463486, 8767510, 11397879, 12039030 Closed in the default model.
MAR06839 | 3,5,3-triiodothyronine-4-sulfate + H2O → H+ + reverse triiodthyronine + sulfate | cytosol | 3.1.6.2 | STS | 3988241, 8767510, 2765556, 7263841, 11861502 Closed in the default model.
MAR06844 | 3,5-diiodo-L-thyronine + PAPS → 3,5-diiodo-L-thyronine-4-O-sulfate + H+ + PAP | cytosol | 2.8.2.- | SULT1B1 or SULT1C2 | 10199779, 9463486, 8767510, 11397879, 12039030 Closed in the default model.
MAR06845 | 3,5-diiodo-L-thyronine-4-O-sulfate + H2O → 3,5-diiodo-L-thyronine + H+ + sulfate | cytosol | 3.1.6.2 | STS | 3988241, 8767510, 2765556, 7263841, 11861502 Closed in the default model.
MAR06850 | 3-monoiodo-L-thyronine + PAPS → 3-monoiodo-L-thyronine-4-O-sulfate + H+ + PAP | cytosol | 2.8.2.- | SULT1B1 or SULT1C2 | 10199779, 9463486, 8767510, 11397879, 12039030 Closed in the default model.
MAR06851 | 3-monoiodo-L-thyronine-4-O-sulfate + H2O → 3-monoiodo-L-thyronine + H+ + sulfate | cytosol | 3.1.6.2 | STS | 3988241, 8767510, 2765556, 7263841, 11861502 Closed in the default model.

Subsystem: Phenylalanine, tyrosine and tryptophan biosynthesis